Folate biosynthesis in Limosilactobacillus reuteri
Subsystem of Lactobacillus reuteri strain 482_46 (Tjmoutinho/Lactobacillus), a genome-scale metabolic model of Limosilactobacillus reuteri. It holds 10 reactions and 6 genes.
The model file names no subsystems; reactions are grouped by the subsystem or pathway that their identifiers have in BiGG, VMH, KEGG or MetaCyc, so a group may be only a fragment of its pathway.

reaction | equation | compartment | EC | gene rule | PMID
rxn02504_c: 2-amino-4-hydroxy-6-(D-erythro-1,2,3-trihydroxypropyl)-7,8-dihydropteridine glycolaldehyde-lyase | Dihydroneopterin ⇌ Glycolaldehyde + 6-hydroxymethyl dihydropterin | cytosol | 4.1.2.25 | 1598_._175_._peg_._1339 | -
rxn02503_c: ATP:2-amino-4-hydroxy-6-hydroxymethyl-7,8-dihydropteridine 6'-pyrophosphotransferase | ATP + 6-hydroxymethyl dihydropterin ⇌ AMP + H+ + 2-Amino-4-hydroxy-6-hydroxymethyl-7-8-dihydropteridinediphosphate | cytosol | 2.7.6.3 | 1598_._175_._peg_._1340 | -
rxn02201_c: 2-amino-4-hydroxy-6-hydroxymethyl-7,8-dihydropteridine-diphosphate:4-aminobenzoate 2-amino-4-hydroxydihydropteridine-6-methenyltransferase | ABEE + 2-Amino-4-hydroxy-6-hydroxymethyl-7-8-dihydropteridinediphosphate → PPi + H+ + Dihydropteroate | cytosol | 2.5.1.15 | 1598_._175_._peg_._1344 | -
rxn02200_c: 2-amino-4-hydroxy-6-hydroxymethyl-7,8-dihydropteridine:4-aminobenzoate 2-amino-4-hydroxydihydropteridine-6-methenyltransferase | ABEE + 6-hydroxymethyl dihydropterin ⇌ H2O + Dihydropteroate | cytosol | 2.5.1.15 | 1598_._175_._peg_._1344 | -
rxn01603_c: 7,8-dihydropteroate:L-glutamate ligase (ADP-forming) | ATP + L-Glutamate + Dihydropteroate → ADP + Phosphate + H+ + Dihydrofolate | cytosol | 6.3.2.12, 6.3.2.17 | (1598_._175_._peg_._1342 or 1598_._175_._peg_._1889) and (1598_._175_._peg_._1342 or 1598_._175_._peg_._1889) | -
rxn00302_c: GTP 8,9-hydrolase | H2O + GTP → Formamidopyrimidine nucleoside triphosphate | cytosol | 3.5.4.16 | 1598_._175_._peg_._1341 | -
rxn03419_c: formamidopyrimidine nucleoside triphosphate amidohydrolase | H2O + Formamidopyrimidine nucleoside triphosphate ⇌ Formate + H+ + 2,5-Diaminopyrimidine nucleoside triphosphate | cytosol | 3.5.4.16 | 1598_._175_._peg_._1341 | -
rxn03421_c: 2,5-Diaminopyrimidine nucleoside triphosphate mutase | 2,5-Diaminopyrimidine nucleoside triphosphate ⇌ 2,5-Diamino-6-(5'-triphosphoryl-3',4'-trihydroxy-2'-oxopentyl)- amino-4-oxopyrimidine | cytosol | 3.5.4.16 | 1598_._175_._peg_._1341 | -
rxn03174_c: 2-Amino-4-hydroxy-6-(erythro-1,2,3-trihydroxypropyl) dihydropteridine triphosphate hydrolase | 2,5-Diamino-6-(5'-triphosphoryl-3',4'-trihydroxy-2'-oxopentyl)- amino-4-oxopyrimidine → H2O + 7,8-Dihydroneopterin 3'-triphosphate | cytosol | 3.5.4.16 | 1598_._175_._peg_._1341 | -
rxn00689_c: Tetrahydrofolate:L-glutamate gamma-ligase (ADP-forming) | ATP + L-Glutamate + Tetrahydrofolate → ADP + Phosphate + H+ + THF-L-glutamate | cytosol | 6.3.2.17 | (1598_._175_._peg_._1342 or 1598_._175_._peg_._1889) and (1598_._175_._peg_._1342 or 1598_._175_._peg_._1889) | -

Genes: 1598_._175_._peg_._1344, 1598_._175_._peg_._1339, 1598_._175_._peg_._1341, 1598_._175_._peg_._1340, 1598_._175_._peg_._1342, 1598_._175_._peg_._1889